Cell Envelope Biosynthesis in an organism or community that the file does not name
Subsystem of E. coli iJR904 (bioasp/meneco-pp), a genome-scale metabolic model of an organism or community that the file does not name. It holds 34 reactions.
The model file names no subsystems; reactions are grouped by the subsystem or pathway that their identifiers have in BiGG, VMH, KEGG or MetaCyc, so a group may be only a fragment of its pathway.

1. DTDP-N-4-acetamido-4,6-dideoxy-D-galactose transferase (AADDGT), EC 2.4.1.325
   DTDP-4-acetamido-4,6-dideoxy-D-galactose + Undecaprenyl-diphospho-N-acetylglucosamine-N-acetylmannosaminuronate → H+ + DTDP C10H13N2O11P2 + Undecaprenyl-diphospho N-acetylglucosamine-N-acetylmannosaminuronate-N-acetamido-4,6-dideoxy-D-galactose  (cytosol)

2. ECA polymerization (Ecoli) (ECAP_EC)
   Undecaprenyl-diphospho N-acetylglucosamine-N-acetylmannosaminuronate-N-acetamido-4,6-dideoxy-D-galactose → H+ + Enterobacterial common antigen polysaccharide (Ecoli) + Undecaprenyl diphosphate  (cytosol)

3. D-alanine-D-alanine ligase (reversible) (ALAALAr), EC 6.3.2.4
   2 ala-D + ATP C10H12N5O13P3 ⇌ ADP C10H12N5O10P2 + H+ + D-Alanyl-D-alanine + Phosphate  (cytosol)

4. Glucosamine-1-phosphate N-acetyltransferase (G1PACT), EC 2.3.1.157, 2.3.1.4
   Acetyl-CoA + D-Glucosamine 1-phosphate → H+ + N-Acetyl-D-glucosamine 1-phosphate + Coenzyme A  (cytosol)

5. Glucose-1-phosphate thymidylyltransferase (G1PTT), EC 2.7.7.24
   DTTP C10H13N2O14P3 + D-Glucose 1-phosphate + H+ → DTDPglucose + Diphosphate  (cytosol)

6. UTP-glucose-1-phosphate uridylyltransferase (irreversible) (GALUi), EC 2.7.7.64, 2.7.7.9
   D-Glucose 1-phosphate + H+ + UTP C9H11N2O15P3 → UDPglucose + Diphosphate  (cytosol)

7. Lipopolysaccharide synthesis (Ecoli) (LPSSYN_EC)
   3 adphep-LD + 2 CDPethanolamine C11H19N4O11P2 + 3 CMP-3-deoxy-D-manno-octulosonate + KDO(2)-lipid (A) + 2 UDPglucose → 3 ADP C10H12N5O10P2 + Lipopolysaccharide (Ecoli) + 10 H+ + 2 CDP C9H12N3O11P2 + 3 CMP C9H12N3O8P + 2 UDP C9H11N2O12P2  (cytosol)

8. Ethanolamine phosphotransferase (PEPT_EC), EC 2.7.8.1
   CMP C9H12N3O8P + H+ + 0.02 Phosphatidylethanolamine (ecoli) ⇌ 0.02 1,2-Diacylglycerol (E.coli) + CDPethanolamine C11H19N4O11P2  (cytosol)

9. UDPglucose 6-dehydrogenase (UDPGD), EC 1.1.1.22
   H2O + 2 Nicotinamide adenine dinucleotide + UDPglucose → 3 H+ + UDP-D-glucuronate + 2 Nicotinamide adenine dinucleotide - reduced  (cytosol)

10. GDP-4-dehydro-6-deoxy-D-mannose epimerase (GDMANE), EC 5
   GDP-4-dehydro-6-deoxy-D-mannose → GDP-4-oxo-L-fucose  (cytosol)

11. GDP-4-oxo-L-fucose reductase (GOFUCR), EC 1.1.1.271
   GDP-4-oxo-L-fucose + H+ + Nicotinamide adenine dinucleotide phosphate - reduced → Nicotinamide adenine dinucleotide phosphate + GDP-L-fucose  (cytosol)

12. Glutamine-fructose-6-phosphate transaminase (GF6PTA), EC 2.6.1.16
   D-Fructose 6-phosphate + gln-L → glu-L + D-Glucosamine 6-phosphate  (cytosol)

13. Glutamate racemase (GLUR), EC 5.1.1.3
   glu-D ⇌ glu-L  (cytosol)

14. DTDP-4-amino-4,6-dideoxy-D-glucose transaminase (TDPAGTA), EC 2.6.1.59
   DTDP-4-dehydro-6-deoxy-D-glucose + glu-L → 2-Oxoglutarate + DTDP-4-amino-4,6-dideoxy-D-galactose  (cytosol)

15. Lysophospholipase L (acyl-glycerophosphoethanolamine) (LPLIPA2)
   0.02 Acyl-glycerophosphoethanolamine (E.coli) + H2O → Sn-Glycero-3-phosphoethanolamine + H+ + 0.07 Hexadecenoate (n-C16:1) + 0.02 Tetradecanoate (n-C14:0) + 0.5 Octadecenoate (n-C18:1) + 0.36 Hexadecanoate (n-C16:0) + 0.05 Tetradecenoate (n-C14:1)  (cytosol)

16. Acyl-[acyl-carrier-protein] synthetase  (n-C16:0) (AACPS3), EC 6.2.1.20
   ACP + ATP C10H12N5O13P3 + Hexadecanoate (n-C16:0) → Palmitoyl-ACP (n-C16:0ACP) + Diphosphate + AMP C10H12N5O7P  (cytosol)

17. Acyl-[acyl-carrier-protein] synthetase  (n-C16:1) (AACPS4)
   ACP + ATP C10H12N5O13P3 + Hexadecenoate (n-C16:1) → Cis-hexadec-9-enoyl-[acyl-carrier protein] (n-C16:1) + Diphosphate + AMP C10H12N5O7P  (cytosol)

18. Acyl-[acyl-carrier-protein] synthetase  (n-C18:1) (AACPS5)
   ACP + ATP C10H12N5O13P3 + Octadecenoate (n-C18:1) → Cis-octadec-11-enoyl-[acyl-carrier protein] (n-C18:1) + Diphosphate + AMP C10H12N5O7P  (cytosol)

19. Acyl-[acyl-carrier-protein] synthetase (n-C14:0) (AACPS1), EC 6.2.1.20
   ACP + ATP C10H12N5O13P3 + Tetradecanoate (n-C14:0) → Diphosphate + Myristoyl-ACP (n-C14:0ACP) + AMP C10H12N5O7P  (cytosol)

20. Lysophospholipase L (acyl transfer to phosphatidylglycerol) (LPLIPA4)
   0.02 Acyl-glycerophosphoethanolamine (E.coli) + 0.02 Phosphatidylglycerol (Ecoli) → Sn-Glycero-3-phosphoethanolamine + 0.02 Acyl phosphatidylglycerol (E.coli)  (cytosol)

21. Mannose-1-phosphate guanylyltransferase (GDP) (MAN1PT2), EC 2.7.7.22
   GDP C10H12N5O11P2 + H+ + D-Mannose 1-phosphate → Phosphate + GDP-D-mannose  (cytosol)

22. Myo-inositol 1-phosphatase (MI1PP), EC 3.1.3.25
   H2O + mi1p-D → Myo-Inositol + Phosphate  (cytosol)

23. Phosphatidate phosphatase (PAPA_EC)
   H2O + 0.02 Phosphatidate (E.coli) → 0.02 1,2-Diacylglycerol (E.coli) + Phosphate  (cytosol)

24. Phospholipase A (phosphatidylglycerol) (PLIPA1)
   H2O + 0.02 Phosphatidylglycerol (Ecoli) → H+ + 0.02 Acyl-glycerophosphoglycerol (E.coli) + 0.07 Hexadecenoate (n-C16:1) + 0.02 Tetradecanoate (n-C14:0) + 0.5 Octadecenoate (n-C18:1) + 0.36 Hexadecanoate (n-C16:0) + 0.05 Tetradecenoate (n-C14:1)  (cytosol)

25. Lysophospholipase L (acyl-glycerophosphoglycerol) (LPLIPA1)
   0.02 Acyl-glycerophosphoglycerol (E.coli) + H2O → H+ + 0.07 Hexadecenoate (n-C16:1) + Glycerophosphoglycerol + 0.02 Tetradecanoate (n-C14:0) + 0.5 Octadecenoate (n-C18:1) + 0.36 Hexadecanoate (n-C16:0) + 0.05 Tetradecenoate (n-C14:1)  (cytosol)

26. Lysophospholipase L (acyl transfer to phosphatidylglycerol) (LPLIPA6)
   0.02 Acyl-glycerophosphoglycerol (E.coli) + 0.02 Phosphatidylglycerol (Ecoli) → Glycerophosphoglycerol + 0.02 Acyl phosphatidylglycerol (E.coli)  (cytosol)

27. DTDP-4-dehydrorhamnose 3,5-epimerase (TDPDRE), EC 5.1.3.13
   DTDP-4-dehydro-6-deoxy-D-glucose → DTDP-4-dehydro-6-deoxy-L-mannose  (cytosol)

28. DTDP-4-dehydrorhamnose reductase (TDPDRR), EC 1.1.1.133
   DTDP-4-dehydro-6-deoxy-L-mannose + H+ + Nicotinamide adenine dinucleotide phosphate - reduced → Nicotinamide adenine dinucleotide phosphate + DTDP-L-rhamnose  (cytosol)

29. UDP-N-acetylmuramoyl-L-alanyl-D-glutamyl-meso-2,6-diaminopimelate synthetase (UAAGDS), EC 6.3.2.13
   Meso-2,6-Diaminoheptanedioate + ATP C10H12N5O13P3 + UDP-N-acetylmuramoyl-L-alanyl-D-glutamate → ADP C10H12N5O10P2 + H+ + UDP-N-acetylmuramoyl-L-alanyl-D-gamma-glutamyl-meso-2,6-diaminopimelate + Phosphate  (cytosol)

30. UDP-N-acetyl-D-mannosamine oxidoreductase (UACMAMO), EC 1.1.1.336
   H2O + 2 Nicotinamide adenine dinucleotide + UDP-N-acetyl-D-mannosamine → 3 H+ + UDP-N-acetyl-D-mannosaminouronate + 2 Nicotinamide adenine dinucleotide - reduced  (cytosol)

31. UDP-N-acetylglucosamine 1-carboxyvinyltransferase (UAGCVT), EC 2.5.1.7
   Phosphoenolpyruvate + UDP-N-acetyl-D-glucosamine → UDP-N-acetyl-3-O-(1-carboxyvinyl)-D-glucosamine + Phosphate  (cytosol)

32. UDP-N-acetylglucosamine-N-acetylmuramyl-(pentapeptide)pyrophosphoryl-undecaprenol N-acetylglucosamine transferase (UAGPT3), EC 2.4.1.227
   UDP-N-acetyl-D-glucosamine + Undecaprenyl-diphospho-N-acetylmuramoyl-L-alanyl-D-glutamyl-meso-2,6-diaminopimeloyl-D-alanyl-D-alanine → H+ + Undecaprenyl-diphospho-N-acetylmuramoyl-(N-acetylglucosamine)-L-ala-D-glu-meso-2,6-diaminopimeloyl-D-ala-D-ala + UDP C9H11N2O12P2  (cytosol)

33. UDP-N-acetylmuramoyl-L-alanine synthetase (UAMAS), EC 6.3.2.8
   ala-L + ATP C10H12N5O13P3 + UDP-N-acetylmuramate → ADP C10H12N5O10P2 + H+ + Phosphate + UDP-N-acetylmuramoyl-L-alanine  (cytosol)

34. UDPgalactopyranose mutase (UDPGALM), EC 5.4.99.9
   UDPgalactose → UDP-D-galacto-1,4-furanose  (cytosol)